SRR9274745.asm1 (Gibbons-Lab/2021_microbiome_course_data): Cell Wall/Membrane/Envelope Metabolism
Organism: an organism or community that the file does not name
3 reactions and 2 genes.
The model file names no subsystems; reactions are grouped by the subsystem or pathway that their identifiers have in BiGG, VMH, KEGG or MetaCyc, so a group may be only a fragment of its pathway.

1. UDP-N-acetylglucosamine diphosphorylase (UAGDP_1)
   N-Acetyl-D-glucosamine 1-phosphate + UTP + H+ -> Diphosphate + UDP-N-acetyl-D-glucosamine  (cytosol)
   Genes: k141_14_10

2. UDP-N-acetylglucosamine 1-carboxyvinyltransferase (UAGCVT_1)
   Phosphoenolpyruvate + UDP-N-acetyl-D-glucosamine -> Phosphate + UDP-N-acetyl-3-O-(1-carboxyvinyl)-D-glucosamine  (cytosol)
   Genes: k141_48_26

3. UDP-N-acetylglucosamine-N-acetylmuramyl-(pentapeptide)pyrophosphoryl-undecaprenol N-acetylglucosamine transferase (UAGPT2_1)
   Undecaprenyl-diphospho-N-acetylmuramoyl-L-alanyl-gamma-D-glutamyl-L-lysyl-D-alanyl-D-alanine + UDP-N-acetyl-D-glucosamine <-> Undecaprenyl-diphospho-N-acetylmuramoyl-(N-acetylglucosamine)-L-alanyl-gamma-D-glutamyl-L-lysyl-D-alanyl-D-alanine + UDP + H+  (cytosol)